Bacterial secretion system - Lysobacter sp. FW306-1B-D06B
KEGG pathway lyf03070
Organism: Lysobacter sp. FW306-1B-D06B (Prokaryotes > Bacteria > other Gammaproteobacteria > Lysobacter)
Projected from a reference pathway through KEGG orthologs, so not all of it need apply to this organism.
Only part of this genome's gene assignments is listed here.
Class: Environmental Information Processing > Membrane transport

Gram-negative bacteria secrete a wide range of proteins whose functions include biogenesis of organelles, such as pilli and flagella, nutrient acquisition, virulence, and efflux of drugs and other toxins. Six distinct secretion systems have been shown to mediate protein export through the inner and outer membranes of Gram-negative bacteria. These pathways are highly conserved throughout the Gram-negative bacterial species. In Gram-positive bacteria, secreted proteins are commonly translocated across the single membrane by the Sec pathway or the two-arginine (Tat) pathway.

## Genes
  gspE (AAFF32_07515): general secretion pathway protein E [K02454; EC 7.4.2.8]
  gspG (AAFF32_07015): general secretion pathway protein G [K02456]
  gspG (AAFF32_07530): general secretion pathway protein G [K02456]
  secG (AAFF32_11360): preprotein translocase subunit SecG [K03075]
